Valine, leucine and isoleucine degradation - Colwellia sp. MT41
KEGG pathway com00280
Organism: Colwellia sp. MT41 (Prokaryotes > Bacteria > other Gammaproteobacteria > Colwellia)
Projected from a reference pathway through KEGG orthologs, so not all of it need apply to this organism.
Class: Metabolism > Amino acid metabolism

Leucine degradation, leucine => acetoacetate + acetyl-CoA (module M00036, complete in this genome)
1) L-Leucine <=> 4-Methyl-2-oxopentanoate. L-Leucine + 2-Oxoglutarate <=> 4-Methyl-2-oxopentanoate + L-Glutamate (R01090, EC 2.6.1.42). Catalysed by branched-chain amino acid aminotransferase: CMT41_08770.
2) 4-Methyl-2-oxopentanoate + Enzyme N6-(lipoyl)lysine => [Dihydrolipoyllysine-residue (2-methylpropanoyl)transferase] S-(3-methylbutanoyl)dihydrolipoyllysine. 4-Methyl-2-oxopentanoate + Thiamin diphosphate <=> 3-Methyl-1-hydroxybutyl-ThPP + CO2 (R07601, EC 1.2.4.4). Catalysed by 2-oxoisovalerate dehydrogenase E1 component subunit alpha: CMT41_06085; 2-oxoisovalerate dehydrogenase E1 component subunit beta: CMT41_06090. Then: 3-Methyl-1-hydroxybutyl-ThPP + Enzyme N6-(lipoyl)lysine <=> [Dihydrolipoyllysine-residue (2-methylpropanoyl)transferase] S-(3-methylbutanoyl)dihydrolipoyllysine + Thiamin diphosphate (R07602, EC 1.2.4.4). Catalysed by 2-oxoisovalerate dehydrogenase E1 component subunit alpha: CMT41_06085; 2-oxoisovalerate dehydrogenase E1 component subunit beta: CMT41_06090.
3) [Dihydrolipoyllysine-residue (2-methylpropanoyl)transferase] S-(3-methylbutanoyl)dihydrolipoyllysine => 3-Methylbutanoyl-CoA + Enzyme N6-(dihydrolipoyl)lysine. 3-Methylbutanoyl-CoA + Enzyme N6-(dihydrolipoyl)lysine <=> CoA + [Dihydrolipoyllysine-residue (2-methylpropanoyl)transferase] S-(3-methylbutanoyl)dihydrolipoyllysine (R04097, EC 2.3.1.168). Catalysed by 2-oxoisovalerate dehydrogenase E2 component (dihydrolipoyl transacylase): CMT41_06095.
4) Enzyme N6-(dihydrolipoyl)lysine => Enzyme N6-(lipoyl)lysine. Enzyme N6-(dihydrolipoyl)lysine + NAD+ <=> Enzyme N6-(lipoyl)lysine + NADH + H+ (R07618, EC 1.8.1.4). Catalysed by dihydrolipoyl dehydrogenase: CMT41_17155.
5) From the product of step 3: 3-Methylbutanoyl-CoA => 3-Methylcrotonyl-CoA. 3-Methylbutanoyl-CoA + FAD <=> 3-Methylcrotonyl-CoA + FADH2 (R04095, EC 1.3.8.4). Catalysed by isovaleryl-CoA dehydrogenase: CMT41_06170.
6) 3-Methylcrotonyl-CoA => 3-Methylglutaconyl-CoA. ATP + 3-Methylcrotonyl-CoA + HCO3- <=> ADP + Orthophosphate + 3-Methylglutaconyl-CoA (R04138, EC 6.4.1.4). Catalysed by 3-methylcrotonyl-CoA carboxylase alpha subunit: CMT41_06155; 3-methylcrotonyl-CoA carboxylase beta subunit: CMT41_06165.
7) 3-Methylglutaconyl-CoA <=> (S)-3-Hydroxy-3-methylglutaryl-CoA. (S)-3-Hydroxy-3-methylglutaryl-CoA <=> 3-Methylglutaconyl-CoA + H2O (R02085, EC 4.2.1.18). Catalysed by methylglutaconyl-CoA hydratase: CMT41_06160.
8) (S)-3-Hydroxy-3-methylglutaryl-CoA => Acetoacetate. (S)-3-Hydroxy-3-methylglutaryl-CoA <=> Acetyl-CoA + Acetoacetate (R01360, EC 4.1.3.4). Catalysed by hydroxymethylglutaryl-CoA lyase: CMT41_06150.

Further reactions
* L-Leucine <=> 4-Methyl-2-oxopentanoate. L-Leucine + H2O + NAD+ <=> 4-Methyl-2-oxopentanoate + Ammonia + NADH + H+ (R01088, EC 1.4.1.9). Catalysed by leucine dehydrogenase: CMT41_07780.
* 3-Methyl-2-oxobutanoic acid + Thiamin diphosphate => 2-Methyl-1-hydroxypropyl-ThPP. 3-Methyl-2-oxobutanoic acid + Thiamin diphosphate <=> 2-Methyl-1-hydroxypropyl-ThPP + CO2 (R07599, EC 1.2.4.4). Catalysed by 2-oxoisovalerate dehydrogenase E1 component subunit alpha: CMT41_06085; 2-oxoisovalerate dehydrogenase E1 component subunit beta: CMT41_06090.
* 2-Methyl-1-hydroxypropyl-ThPP + Enzyme N6-(lipoyl)lysine <=> [Dihydrolipoyllysine-residue (2-methylpropanoyl)transferase] S-(2-methylpropanoyl)dihydrolipoyllysine + Thiamin diphosphate (R07600, EC 1.2.4.4). Catalysed by 2-oxoisovalerate dehydrogenase E1 component subunit alpha: CMT41_06085; 2-oxoisovalerate dehydrogenase E1 component subunit beta: CMT41_06090.
* (S)-3-Methyl-2-oxopentanoic acid + Thiamin diphosphate => 2-Methyl-1-hydroxybutyl-ThPP. (S)-3-Methyl-2-oxopentanoic acid + Thiamin diphosphate <=> 2-Methyl-1-hydroxybutyl-ThPP + CO2 (R07603, EC 1.2.4.4). Catalysed by 2-oxoisovalerate dehydrogenase E1 component subunit alpha: CMT41_06085; 2-oxoisovalerate dehydrogenase E1 component subunit beta: CMT41_06090.
* Enzyme N6-(lipoyl)lysine + 2-Methyl-1-hydroxybutyl-ThPP => [Dihydrolipoyllysine-residue (2-methylpropanoyl)transferase] S-(2-methylbutanoyl)dihydrolipoyllysine + Thiamin diphosphate. 2-Methyl-1-hydroxybutyl-ThPP + Enzyme N6-(lipoyl)lysine <=> [Dihydrolipoyllysine-residue (2-methylpropanoyl)transferase] S-(2-methylbutanoyl)dihydrolipoyllysine + Thiamin diphosphate (R07604, EC 1.2.4.4). Catalysed by 2-oxoisovalerate dehydrogenase E1 component subunit alpha: CMT41_06085; 2-oxoisovalerate dehydrogenase E1 component subunit beta: CMT41_06090.
* [Dihydrolipoyllysine-residue (2-methylpropanoyl)transferase] S-(2-methylbutanoyl)dihydrolipoyllysine => (S)-2-Methylbutanoyl-CoA + Enzyme N6-(dihydrolipoyl)lysine. (S)-2-Methylbutanoyl-CoA + Enzyme N6-(dihydrolipoyl)lysine <=> CoA + [Dihydrolipoyllysine-residue (2-methylpropanoyl)transferase] S-(2-methylbutanoyl)dihydrolipoyllysine (R03174, EC 2.3.1.168). Catalysed by 2-oxoisovalerate dehydrogenase E2 component (dihydrolipoyl transacylase): CMT41_06095.
* 2-Methylbut-2-enoyl-CoA => (2S,3S)-3-Hydroxy-2-methylbutanoyl-CoA. (2S,3S)-3-Hydroxy-2-methylbutanoyl-CoA <=> 2-Methylbut-2-enoyl-CoA + H2O (R04204, EC 4.2.1.17). Catalysed by 3-hydroxyacyl-CoA dehydrogenase / enoyl-CoA hydratase / 3-hydroxybutyryl-CoA epimerase: fadJ (CMT41_06950); 3-hydroxyacyl-CoA dehydrogenase / enoyl-CoA hydratase / 3-hydroxybutyryl-CoA epimerase / enoyl-CoA isomerase: fadB (CMT41_01670).
* (2S,3S)-3-Hydroxy-2-methylbutanoyl-CoA <=> 2-Methylacetoacetyl-CoA. (2S,3S)-3-Hydroxy-2-methylbutanoyl-CoA + NAD+ <=> 2-Methylacetoacetyl-CoA + NADH + H+ (R04203, EC 1.1.1.35). Catalysed by 3-hydroxyacyl-CoA dehydrogenase / enoyl-CoA hydratase / 3-hydroxybutyryl-CoA epimerase: fadJ; 3-hydroxyacyl-CoA dehydrogenase / enoyl-CoA hydratase / 3-hydroxybutyryl-CoA epimerase / enoyl-CoA isomerase: fadB.
* 2-Methylacetoacetyl-CoA => Propanoyl-CoA + Acetyl-CoA. Propanoyl-CoA + Acetyl-CoA <=> CoA + 2-Methylacetoacetyl-CoA (R00927, EC 2.3.1.16). Catalysed by acetyl-CoA acyltransferase: fadA (CMT41_01665), CMT41_06945.
* Acetyl-CoA <=> Acetoacetyl-CoA. 2 Acetyl-CoA <=> CoA + Acetoacetyl-CoA (R00238, EC 2.3.1.16, 2.3.1.9). Catalysed by acetyl-CoA C-acetyltransferase: CMT41_06180; acetyl-CoA acyltransferase: fadA, CMT41_06945.
* [Dihydrolipoyllysine-residue (2-methylpropanoyl)transferase] S-(2-methylpropanoyl)dihydrolipoyllysine => 2-Methylpropanoyl-CoA + Enzyme N6-(dihydrolipoyl)lysine. 2-Methylpropanoyl-CoA + Enzyme N6-(dihydrolipoyl)lysine <=> CoA + [Dihydrolipoyllysine-residue (2-methylpropanoyl)transferase] S-(2-methylpropanoyl)dihydrolipoyllysine (R02662, EC 2.3.1.168). Catalysed by 2-oxoisovalerate dehydrogenase E2 component (dihydrolipoyl transacylase): CMT41_06095.
* 2-Methylprop-2-enoyl-CoA => (S)-3-Hydroxyisobutyryl-CoA. 2-Methylprop-2-enoyl-CoA + H2O <=> (S)-3-Hydroxyisobutyryl-CoA (R04224, EC 4.2.1.17). Catalysed by 3-hydroxyacyl-CoA dehydrogenase / enoyl-CoA hydratase / 3-hydroxybutyryl-CoA epimerase: fadJ; 3-hydroxyacyl-CoA dehydrogenase / enoyl-CoA hydratase / 3-hydroxybutyryl-CoA epimerase / enoyl-CoA isomerase: fadB.
* (S)-3-Hydroxyisobutyrate <=> (S)-Methylmalonate semialdehyde. (S)-3-Hydroxyisobutyrate + NAD+ <=> (S)-Methylmalonate semialdehyde + NADH + H+ (R05066, EC 1.1.1.31). Catalysed by 3-hydroxyisobutyrate dehydrogenase: CMT41_06200.
* 3-Methylcrotonyl-CoA <=> 3-Hydroxyisovaleryl-CoA. 3-Hydroxyisovaleryl-CoA <=> 3-Methylcrotonyl-CoA + H2O (R04137, EC 4.2.1.17). Catalysed by 3-hydroxyacyl-CoA dehydrogenase / enoyl-CoA hydratase / 3-hydroxybutyryl-CoA epimerase: fadJ; 3-hydroxyacyl-CoA dehydrogenase / enoyl-CoA hydratase / 3-hydroxybutyryl-CoA epimerase / enoyl-CoA isomerase: fadB.
* Acetoacetate <=> Acetoacetyl-CoA. Succinyl-CoA + Acetoacetate <=> Succinate + Acetoacetyl-CoA (R00410, EC 2.8.3.5). Catalysed by 3-oxoacid CoA-transferase subunit A: CMT41_06145; 3-oxoacid CoA-transferase subunit B: CMT41_06140.
* L-Valine <=> 3-Methyl-2-oxobutanoic acid. L-Valine + 2-Oxoglutarate <=> 3-Methyl-2-oxobutanoic acid + L-Glutamate (R01214, EC 2.6.1.42). Catalysed by branched-chain amino acid aminotransferase: CMT41_08770.
* L-Valine <=> 3-Methyl-2-oxobutanoic acid. L-Valine + H2O + NAD+ <=> 3-Methyl-2-oxobutanoic acid + Ammonia + NADH + H+ (R01434, EC 1.4.1.9). Catalysed by leucine dehydrogenase: CMT41_07780.
* 2-Methyl-3-oxopropanoate => Propanoyl-CoA. 2-Methyl-3-oxopropanoate + CoA + NAD+ <=> Propanoyl-CoA + CO2 + NADH + H+ (R00922, EC 1.2.1.27). Catalysed by malonate-semialdehyde dehydrogenase (acetylating) / methylmalonate-semialdehyde dehydrogenase: CMT41_05910.
* L-Isoleucine <=> (S)-3-Methyl-2-oxopentanoic acid. L-Isoleucine + 2-Oxoglutarate <=> (S)-3-Methyl-2-oxopentanoic acid + L-Glutamate (R02199, EC 2.6.1.42). Catalysed by branched-chain amino acid aminotransferase: CMT41_08770.
* L-3-Aminoisobutanoate <=> (S)-Methylmalonate semialdehyde. L-3-Aminoisobutanoate + 2-Oxoglutarate <=> (S)-Methylmalonate semialdehyde + L-Glutamate (R04188, EC 2.6.1.22). Catalysed by 4-aminobutyrate aminotransferase / (S)-3-amino-2-methylpropionate transaminase / 5-aminovalerate transaminase: CMT41_08735.

Modules complete in this genome
* Leucine degradation, leucine => acetoacetate + acetyl-CoA (M00036)
